A KEGG organism pathway
Organism: Enterobacter intestinihominis (Prokaryotes > Bacteria > Enterobacteria > Enterobacter)
Derived from the reference map by orthology, which does not show that the pathway is active here.
Only part of this genome's gene assignments is listed here.

## Reaction sequence 1 (genes listed for only part of it)
(1) Oxaloacetate + Acetyl-CoA => Citrate. Reaction R00351.
(2) Citrate => Isocitrate. Citrate <=> cis-Aconitate + H2O (R01325, EC 4.2.1.3). Catalysed by aconitate hydratase 2 / 2-methylisocitrate dehydratase: acnB (ACN6BD_03765). Then: Isocitrate <=> cis-Aconitate + H2O (R01900, EC 4.2.1.3). Catalysed by aconitate hydratase 2 / 2-methylisocitrate dehydratase: acnB. Alternatively: Citrate <=> Isocitrate (R01324, EC 4.2.1.3). Catalysed by aconitate hydratase 2 / 2-methylisocitrate dehydratase: acnB.
(3) Isocitrate => 2-Oxoglutarate. Isocitrate + NADP+ <=> Oxalosuccinate + NADPH + H+ (R01899, EC 1.1.1.42). Catalysed by isocitrate dehydrogenase: icd (ACN6BD_08435). Then: Oxalosuccinate <=> 2-Oxoglutarate + CO2 (R00268, EC 1.1.1.42). Catalysed by isocitrate dehydrogenase: icd. Alternatively: Isocitrate + NADP+ <=> 2-Oxoglutarate + CO2 + NADPH + H+ (R00267, EC 1.1.1.42). Catalysed by isocitrate dehydrogenase: icd.

## Reaction sequence 2
(1) Pyruvate + Thiamin diphosphate => 2-(alpha-Hydroxyethyl)thiamine diphosphate. Pyruvate + Thiamin diphosphate <=> 2-(alpha-Hydroxyethyl)thiamine diphosphate + CO2 (R00014, EC 1.2.4.1, 2.2.1.6). Catalysed by pyruvate dehydrogenase E1 component: aceE (ACN6BD_03740); acetolactate synthase I/II/III large subunit: ilvI (ACN6BD_03560); acetolactate synthase I/III small subunit: ilvN (ACN6BD_00175), ilvN (ACN6BD_03565); acetolactate synthase II small subunit: ilvM (ACN6BD_21840).
(2) 2-(alpha-Hydroxyethyl)thiamine diphosphate + Enzyme N6-(lipoyl)lysine <=> [Dihydrolipoyllysine-residue acetyltransferase] S-acetyldihydrolipoyllysine + Thiamin diphosphate (R03270, EC 1.2.4.1). Catalysed by pyruvate dehydrogenase E1 component: aceE.
(3) [Dihydrolipoyllysine-residue acetyltransferase] S-acetyldihydrolipoyllysine => Acetyl-CoA + Enzyme N6-(dihydrolipoyl)lysine. Acetyl-CoA + Enzyme N6-(dihydrolipoyl)lysine <=> CoA + [Dihydrolipoyllysine-residue acetyltransferase] S-acetyldihydrolipoyllysine (R02569, EC 2.3.1.12). Catalysed by pyruvate dehydrogenase E2 component (dihydrolipoyllysine-residue acetyltransferase): aceF (ACN6BD_03745).
  Alternative to steps 1-3: Pyruvate => Acetyl-CoA. Pyruvate + CoA + NAD+ <=> Acetyl-CoA + CO2 + NADH + H+ (R00209, EC 1.2.1.104). Catalysed by pyruvate dehydrogenase E1 component: aceE; dihydrolipoyl dehydrogenase: lpdA (ACN6BD_03750); pyruvate dehydrogenase E2 component (dihydrolipoyllysine-residue acetyltransferase): aceF. Alternatively: 2 Reduced ferredoxin + Acetyl-CoA + CO2 + 2 H+ <=> 2 Oxidized ferredoxin + Pyruvate + CoA (R01196, EC 1.2.7.1). Catalysed by pyruvate-ferredoxin/flavodoxin oxidoreductase: nifJ (ACN6BD_11705). Alternatively: Pyruvate + CoA + Oxidized flavodoxin <=> Acetyl-CoA + CO2 + Reduced flavodoxin (R10866, EC 1.2.8.1). Catalysed by pyruvate-ferredoxin/flavodoxin oxidoreductase: nifJ.
(4) Enzyme N6-(dihydrolipoyl)lysine => Enzyme N6-(lipoyl)lysine. Enzyme N6-(dihydrolipoyl)lysine + NAD+ <=> Enzyme N6-(lipoyl)lysine + NADH + H+ (R07618, EC 1.8.1.4). Catalysed by dihydrolipoyl dehydrogenase: lpdA.

## Reaction sequence 3 (genes listed for only part of it)
(1) L-Glutamate => N-Acetyl-L-glutamate. Acetyl-CoA + L-Glutamate <=> CoA + N-Acetyl-L-glutamate (R00259, EC 2.3.1.1). Catalysed by amino-acid N-acetyltransferase: argA (ACN6BD_17685).
(2) N-Acetyl-L-glutamate => N-Acetyl-L-glutamate 5-phosphate. ATP + N-Acetyl-L-glutamate <=> ADP + N-Acetyl-L-glutamate 5-phosphate (R02649, EC 2.7.2.8). Catalysed by acetylglutamate kinase: argB (ACN6BD_21950).
(3) N-Acetyl-L-glutamate 5-phosphate => N-Acetyl-L-glutamate 5-semialdehyde. N-Acetyl-L-glutamate 5-semialdehyde + Orthophosphate + NADP+ <=> N-Acetyl-L-glutamate 5-phosphate + NADPH + H+ (R03443, EC 1.2.1.38). Catalysed by N-acetyl-gamma-glutamyl-phosphate reductase: argC (ACN6BD_21955).
(4) N-Acetyl-L-glutamate 5-semialdehyde => N-Acetylornithine. N-Acetylornithine + 2-Oxoglutarate <=> N-Acetyl-L-glutamate 5-semialdehyde + L-Glutamate (R02283, EC 2.6.1.11). Catalysed by acetylornithine/N-succinyldiaminopimelate aminotransferase: argD (ACN6BD_20695).
(5) N-Acetylornithine => L-Ornithine. Reaction R00669 or R02282.

## Further reactions
  Pyruvate => (S)-2-Acetolactate. (S)-2-Acetolactate + CO2 <=> 2 Pyruvate (R00226, EC 2.2.1.6). Catalysed by acetolactate synthase I/II/III large subunit: ilvI; acetolactate synthase I/III small subunit: ilvN; acetolactate synthase II small subunit: ilvM.
  2-Oxobutanoate => (S)-2-Aceto-2-hydroxybutanoate. Pyruvate + 2-Oxobutanoate <=> (S)-2-Aceto-2-hydroxybutanoate + CO2 (R08648, EC 2.2.1.6). Catalysed by acetolactate synthase I/II/III large subunit: ilvI; acetolactate synthase I/III small subunit: ilvN; acetolactate synthase II small subunit: ilvM.
  (R)-2-Methylmalate => 2-Methylmaleate. (R)-2-Methylmalate <=> 2-Methylmaleate + H2O (R03896, EC 4.2.1.35). Catalysed by 3-isopropylmalate/(R)-2-methylmalate dehydratase small subunit: leuD (ACN6BD_03530).
  2-Methylmaleate => D-erythro-3-Methylmalate. 2-Methylmaleate + H2O <=> D-erythro-3-Methylmalate (R03898, EC 4.2.1.35). Catalysed by 3-isopropylmalate/(R)-2-methylmalate dehydratase small subunit: leuD.
  D-erythro-3-Methylmalate => 2-Oxobutanoate. 2-Oxobutanoate + CO2 + NADH + H+ <=> D-erythro-3-Methylmalate + NAD+ (R00994, EC 1.1.1.85). Catalysed by 3-isopropylmalate dehydrogenase: leuB (ACN6BD_03540).
  alpha-Isopropylmalate => 2-Isopropylmaleate. alpha-Isopropylmalate <=> 2-Isopropylmaleate + H2O (R03968, EC 4.2.1.33). Catalysed by 3-isopropylmalate/(R)-2-methylmalate dehydratase small subunit: leuD.
  2-Isopropylmaleate => (2R,3S)-3-Isopropylmalate. (2R,3S)-3-Isopropylmalate <=> 2-Isopropylmaleate + H2O (R04001, EC 4.2.1.33). Catalysed by 3-isopropylmalate/(R)-2-methylmalate dehydratase small subunit: leuD.
  (2R,3S)-3-Isopropylmalate => (2S)-2-Isopropyl-3-oxosuccinate. (2R,3S)-3-Isopropylmalate + NAD+ <=> (2S)-2-Isopropyl-3-oxosuccinate + NADH + H+ (R04426, EC 1.1.1.85). Catalysed by 3-isopropylmalate dehydrogenase: leuB.
  L-Aspartate => 4-Phospho-L-aspartate. ATP + L-Aspartate <=> ADP + 4-Phospho-L-aspartate (R00480, EC 2.7.2.4). Catalysed by aspartate kinase: lysC (ACN6BD_01400).
  4-Phospho-L-aspartate => L-Aspartate 4-semialdehyde. L-Aspartate 4-semialdehyde + Orthophosphate + NADP+ <=> 4-Phospho-L-aspartate + NADPH + H+ (R02291, EC 1.2.1.11). Catalysed by aspartate-semialdehyde dehydrogenase: asd (ACN6BD_20955).
  2-Oxoglutarate => Succinyl-CoA. 2-Oxoglutarate + CoA + NAD+ <=> Succinyl-CoA + CO2 + NADH + H+ (R08549, EC 1.2.1.105). Catalysed by 2-oxoglutarate dehydrogenase E1 component: sucA (ACN6BD_06380); dihydrolipoyl dehydrogenase: lpdA; 2-oxoglutarate dehydrogenase E2 component (dihydrolipoamide succinyltransferase): odhB (ACN6BD_06385).
  2-Oxoadipate => Glutaryl-CoA. 2-Oxoadipate + CoA + NAD+ <=> Glutaryl-CoA + CO2 + NADH + H+ (R01933, EC 1.2.1.-). Catalysed by dihydrolipoyl dehydrogenase: lpdA; 2-oxoglutarate dehydrogenase E2 component (dihydrolipoamide succinyltransferase): odhB.
  3-Methyl-2-oxobutanoic acid => 2-Methylpropanoyl-CoA. 3-Methyl-2-oxobutanoic acid + CoA + NAD+ <=> 2-Methylpropanoyl-CoA + CO2 + NADH + H+ (R01210, EC 1.2.1.25). Catalysed by dihydrolipoyl dehydrogenase: lpdA.
  (S)-3-Methyl-2-oxopentanoic acid => (S)-2-Methylbutanoyl-CoA. (S)-3-Methyl-2-oxopentanoic acid + CoA + NAD+ <=> (S)-2-Methylbutanoyl-CoA + CO2 + NADH + H+ (R03171, EC 1.2.1.25). Catalysed by dihydrolipoyl dehydrogenase: lpdA.
  alpha-Isopropylmalate => (2R,3S)-3-Isopropylmalate. (2R,3S)-3-Isopropylmalate <=> alpha-Isopropylmalate (R10170, EC 4.2.1.33). Catalysed by 3-isopropylmalate/(R)-2-methylmalate dehydratase small subunit: leuD.
  (2R,3S)-3-Isopropylmalate => 4-Methyl-2-oxopentanoate. (2R,3S)-3-Isopropylmalate + NAD+ <=> 4-Methyl-2-oxopentanoate + CO2 + NADH + H+ (R10052, EC 1.1.1.85). Catalysed by 3-isopropylmalate dehydrogenase: leuB.
  4-Methyl-2-oxopentanoate => 3-Methylbutanoyl-CoA. 4-Methyl-2-oxopentanoate + CoA + NAD+ <=> 3-Methylbutanoyl-CoA + CO2 + NADH + H+ (R01651, EC 1.2.1.25). Catalysed by dihydrolipoyl dehydrogenase: lpdA.

This pathway is 2-Oxocarboxylic acid metabolism - Enterobacter intestinihominis.
KEGG pathway eit01210
Class: Pathway map

2-Oxocarboxylic acids, also called 2-oxo acids and alpha-keto acids, are the most elementary set of metabolites that includes pyruvate (2-oxopropanoate), 2-oxobutanoate, oxaloacetate (2-oxosuccinate) and 2-oxoglutarate. This diagram illustrates the architecture of chain extension and modification reaction modules for 2-oxocarboxylic acids. The chain extension module RM001 is a tricarboxylic pathway where acetyl-CoA derived carbon is used to extend the chain length by one. The chain modification modules RM002 (including RM032) and RM033, together with a reductive amination step (RC00006 or RC00036), generate basic and branched-chain amino acids, respectively. The modification module RM030 is used in the biosynthesis of glucosinolates, a class of plant secondary metabolites, for conversion to oxime followed by addition of thio-glucose moiety. Furthermore, the chain extension from 2-oxoadipate to 2-oxosuberate is followed by coenzyme B biosynthesis in methonogenic archaea.

## Modules complete in this genome
  Citrate cycle, first carbon oxidation, oxaloacetate => 2-oxoglutarate (M00010)
  Citrate cycle, second carbon oxidation, 2-oxoglutarate => oxaloacetate (M00011)
  Pyruvate oxidation, pyruvate => acetyl-CoA (M00307)
